One subsystem of iLB1025_tmp (combogenomics/SyntheticMicrobialLoop), a genome-scale metabolic model of an organism or community that the file does not name: 4 reactions and 5 genes.
The model file names no subsystems; reactions are grouped by the subsystem or pathway that their identifiers have in BiGG, VMH, KEGG or MetaCyc, so a group may be only a fragment of its pathway.

1. chorismate mutase, EC 5.4.99.5
   Chorismate <=> Prephenate  (cytoplasm)
   Genes: 302761 or 306157

2. Chorismate synthase, EC 4.2.3.5
   5-O-(1-Carboxyvinyl)-3-phosphoshikimate => Chorismate + Phosphate  (chloroplast)
   Genes: 301315

3. phosphoribosylanthranilate isomerase, EC 5.3.1.24
   N-(5-Phospho-D-ribosyl)anthranilate <=> 1-(2-Carboxyphenylamino)-1-deoxy-D-ribulose 5-phosphate  (cytoplasm)
   Genes: 307882

4. D-glyceraldehyde-3-phosphate lyase, EC 4.1.2.8, 4.2.1.20
   Indoleglycerol phosphate => D-Glyceraldehyde 3-phosphate + Indole  (cytoplasm)
   Genes: 307018

Genes: 302761, 306157, 301315, 307882, 307018

Subsystem: Phenylalanine, tyrosine and tryptophan biosynthesis